AGORA2 Acinetobacter baumannii 3990: Fatty acid synthesis
Organism: Acinetobacter baumannii 3990
131 reactions and 27 genes.

1. 10-methyl-trans-undec-2-enoyl-ACPNAD+ oxidoreductase (A-specific), EC 1.3.1.9
   10-methyl-trans-undec-2-enoyl-ACP + H+ + NADH => 10-methyl-undecanoyl-ACP + NAD+  (cytosol)
   Genes: AB3990_RS0100390

2. 10-methyl-undecanoyl-ACPmalonyl-[acyl-carrier-protein] C-acyltransferase (decarboxylating), EC 2.3.1.41
   10-methyl-undecanoyl-ACP + H+ + Malonyl-[acyl-carrier protein] => 12-methyl-3-oxo-tridecanoyl-ACP + acyl carrier protein + CO2  (cytosol)
   Genes: AB3990_RS0118565 and unknown gene

3. 12-methyl-3-oxo-tridecanoyl-ACPNADP+ oxidoreductase, EC 1.1.1.100
   12-methyl-3-oxo-tridecanoyl-ACP + H+ + NADPH <=> 12-methyl-3-hydroxy-tridecanoyl-ACP + NADP+  (cytosol)
   Genes: AB3990_RS0101400 or AB3990_RS0114890 or AB3990_RS0112275 or AB3990_RS0115860 or AB3990_RS0112205

4. Fatty-acyl-ACP synthase (n-C14:0ACP), reversed
   acyl carrier protein + CO2 + H2O + Myristoyl-ACP (n-C14:0ACP) + 2 NADP+ => Dodecanoyl-ACP (n-C12:0ACP) + 3 H+ + Malonyl-[acyl-carrier protein] + 2 NADPH  (cytosol)

5. 3-oxoacyl-[acyl-carrier-protein] synthase (n-C14:0), EC 2.3.1.41
   Dodecanoyl-ACP (n-C12:0ACP) + H+ + Malonyl-[acyl-carrier protein] => 3-Oxotetradecanoyl-[acyl-carrier protein] + acyl carrier protein + CO2  (cytosol)
   Genes: (unknown gene and AB3990_RS0118565) or (AB3990_RS0115090 or AB3990_RS0108160)

6. 3-oxoacyl-[acyl-carrier-protein] reductase (n-C14:0), EC 1.1.1.100
   3-Oxotetradecanoyl-[acyl-carrier protein] + H+ + NADPH <=> (R)-3-Hydroxytetradecanoyl-[acyl-carrier protein] + NADP+  (cytosol)
   Genes: AB3990_RS0112205 or AB3990_RS0112275 or AB3990_RS0115860 or AB3990_RS0114890 or AB3990_RS0101400

7. 3-hydroxyacyl-[acyl-carrier-protein] dehydratase (n-C14:0), EC 4.2.1.59
   (R)-3-Hydroxytetradecanoyl-[acyl-carrier protein] => H2O + trans-Tetradec-2-enoyl-[acyl-carrier protein]  (cytosol)

8. enoyl-[acyl-carrier-protein] reductase (NADH) (n-C14:0), EC 1.3.1.9
   H+ + NADH + trans-Tetradec-2-enoyl-[acyl-carrier protein] => Myristoyl-ACP (n-C14:0ACP) + NAD+  (cytosol)
   Genes: AB3990_RS0100390

9. 3-oxoacyl-[acyl-carrier-protein] synthase (n-C16:0), EC 2.3.1.41
   H+ + Malonyl-[acyl-carrier protein] + Myristoyl-ACP (n-C14:0ACP) => 3-Oxohexadecanoyl-[acyl-carrier protein] + acyl carrier protein + CO2  (cytosol)
   Genes: (AB3990_RS0118565 and unknown gene) or (AB3990_RS0115090 or AB3990_RS0108160)

10. 3-oxoacyl-[acyl-carrier-protein] reductase (n-C16:0), EC 1.1.1.100
   3-Oxohexadecanoyl-[acyl-carrier protein] + H+ + NADPH <=> R-3-hydroxypalmitoyl-[acyl-carrier protein] + NADP+  (cytosol)
   Genes: AB3990_RS0112275 or AB3990_RS0115860 or AB3990_RS0112205 or AB3990_RS0114890 or AB3990_RS0101400

11. 3-oxoacyl-[acyl-carrier-protein] synthase (n-C10:0), EC 2.3.1.41
   H+ + Malonyl-[acyl-carrier protein] + Octanoyl-ACP (n-C8:0ACP) => 3-Oxodecanoyl-[acyl-carrier protein] + acyl carrier protein + CO2  (cytosol)
   Genes: (unknown gene and AB3990_RS0118565) or (AB3990_RS0115090 or AB3990_RS0108160)

12. 3-oxoacyl-[acyl-carrier-protein] reductase (n-C10:0), EC 1.1.1.100
   3-Oxodecanoyl-[acyl-carrier protein] + H+ + NADPH <=> (R)-3-Hydroxydecanoyl-[acyl-carrier protein] + NADP+  (cytosol)
   Genes: AB3990_RS0112275 or AB3990_RS0115860 or AB3990_RS0112205 or AB3990_RS0114890 or AB3990_RS0101400

13. 3-hydroxyacyl-[acyl-carrier-protein] dehydratase (n-C10:0), EC 4.2.1.59
   (R)-3-Hydroxydecanoyl-[acyl-carrier protein] => H2O + trans-Dec-2-enoyl-[acyl-carrier protein]  (cytosol)

14. enoyl-[acyl-carrier-protein] reductase (NADH) (n-C10:0), EC 1.3.1.9
   H+ + NADH + trans-Dec-2-enoyl-[acyl-carrier protein] => Decanoyl-ACP (n-C10:0ACP) + NAD+  (cytosol)
   Genes: AB3990_RS0100390

15. 3-oxoacyl-[acyl-carrier-protein] synthase (n-C12:0), EC 2.3.1.41
   Decanoyl-ACP (n-C10:0ACP) + H+ + Malonyl-[acyl-carrier protein] => 3-Oxododecanoyl-[acyl-carrier protein] + acyl carrier protein + CO2  (cytosol)
   Genes: (unknown gene and AB3990_RS0118565) or (AB3990_RS0108160 or AB3990_RS0115090)

16. 3-oxoacyl-[acyl-carrier-protein] reductase (n-C12:0), EC 1.1.1.100
   3-Oxododecanoyl-[acyl-carrier protein] + H+ + NADPH <=> (R)-3-Hydroxydodecanoyl-[acyl-carrier protein] + NADP+  (cytosol)
   Genes: AB3990_RS0101400 or AB3990_RS0114890 or AB3990_RS0112205 or AB3990_RS0112275 or AB3990_RS0115860

17. 3-hydroxyacyl-[acyl-carrier-protein] dehydratase (n-C12:0), EC 4.2.1.59
   (R)-3-Hydroxydodecanoyl-[acyl-carrier protein] => H2O + trans-Dodec-2-enoyl-[acyl-carrier protein]  (cytosol)

18. enoyl-[acyl-carrier-protein] reductase (NADH) (n-C12:0), EC 1.3.1.9
   H+ + NADH + trans-Dodec-2-enoyl-[acyl-carrier protein] => Dodecanoyl-ACP (n-C12:0ACP) + NAD+  (cytosol)
   Genes: AB3990_RS0100390

19. 10-methyl-dodecanoyl-ACPmalonyl-[acyl-carrier-protein] C-acyltransferase (decarboxylating), EC 2.3.1.41
   10-methyl-dodecanoyl-ACP + H+ + Malonyl-[acyl-carrier protein] => 12-methyl-3-oxo-tetra-decanoyl-ACP + acyl carrier protein + CO2  (cytosol)
   Genes: AB3990_RS0118565 and unknown gene

20. 12-methyl-3-oxo-tetra-decanoyl-ACPNADP+ oxidoreductase, EC 1.1.1.100
   12-methyl-3-oxo-tetra-decanoyl-ACP + H+ + NADPH <=> 12-methyl-3-hydroxy-tetra-decanoyl-ACP + NADP+  (cytosol)
   Genes: AB3990_RS0101400 or AB3990_RS0114890 or AB3990_RS0112205 or AB3990_RS0112275 or AB3990_RS0115860

21. 12-methyl-3-hydroxy-tetra-decanoyl-ACP hydro-lyase, EC 4.2.1.59
   12-methyl-3-hydroxy-tetra-decanoyl-ACP => 12-methyl-trans-tetra-dec-2-enoyl-ACP + H2O  (cytosol)

22. 12-methyl-trans-tetra-dec-2-enoyl-ACPNAD+ oxidoreductase (A-specific), EC 1.3.1.9
   12-methyl-trans-tetra-dec-2-enoyl-ACP + H+ + NADH => 12-methyl-tetra-decanoyl-ACP + NAD+  (cytosol)
   Genes: AB3990_RS0100390

23. 12-methyl-tetra-decanoyl-ACPmalonyl-[acyl-carrier-protein] C-acyltransferase (decarboxylating), EC 2.3.1.41
   12-methyl-tetra-decanoyl-ACP + H+ + Malonyl-[acyl-carrier protein] => 14-methyl-3-oxo-hexa-decanoyl-ACP + acyl carrier protein + CO2  (cytosol)
   Genes: unknown gene and AB3990_RS0118565

24. 14-methyl-3-oxo-hexa-decanoyl-ACPNADP+ oxidoreductase, EC 1.1.1.100
   14-methyl-3-oxo-hexa-decanoyl-ACP + H+ + NADPH <=> 14-methyl-3-hydroxy-hexa-decanoyl-ACP + NADP+  (cytosol)
   Genes: AB3990_RS0112275 or AB3990_RS0115860 or AB3990_RS0112205 or AB3990_RS0114890 or AB3990_RS0101400

25. 14-methyl-3-hydroxy-hexa-decanoyl-ACP hydro-lyase, EC 4.2.1.59
   14-methyl-3-hydroxy-hexa-decanoyl-ACP => 14-methyl-trans-hexa-dec-2-enoyl-ACP + H2O  (cytosol)

26. 14-methyl-trans-hexa-dec-2-enoyl-ACPNAD+ oxidoreductase (A-specific), EC 1.3.1.9
   14-methyl-trans-hexa-dec-2-enoyl-ACP + H+ + NADH => 14-methyl-hexa-decanoyl-ACP + NAD+  (cytosol)
   Genes: AB3990_RS0100390

27. 11-methyl-dodecanoyl-ACPmalonyl-[acyl-carrier-protein] C-acyltransferase (decarboxylating), EC 2.3.1.41
   11-methyl-dodecanoyl-ACP + H+ + Malonyl-[acyl-carrier protein] => 13-methyl-3-oxo-tetra-decanoyl-ACP + acyl carrier protein + CO2  (cytosol)
   Genes: AB3990_RS0118565 and unknown gene

28. 13-methyl-3-oxo-tetra-decanoyl-ACPNADP+ oxidoreductase, EC 1.1.1.100
   13-methyl-3-oxo-tetra-decanoyl-ACP + H+ + NADPH <=> 13-methyl-3-hydroxy-tetra-decanoyl-ACP + NADP+  (cytosol)
   Genes: AB3990_RS0115860 or AB3990_RS0112275 or AB3990_RS0112205 or AB3990_RS0101400 or AB3990_RS0114890

29. 13-methyl-3-hydroxy-tetra-decanoyl-ACP hydro-lyase, EC 4.2.1.59
   13-methyl-3-hydroxy-tetra-decanoyl-ACP => 13-methyl-trans-tetra-dec-2-enoyl-ACP + H2O  (cytosol)

30. 13-methyl-trans-tetra-dec-2-enoyl-ACPNAD+ oxidoreductase (A-specific), EC 1.3.1.9
   13-methyl-trans-tetra-dec-2-enoyl-ACP + H+ + NADH => 13-methyl-tetra-decanoyl-ACP + NAD+  (cytosol)
   Genes: AB3990_RS0100390

31. 13-methyl-tetra-decanoyl-ACPmalonyl-[acyl-carrier-protein] C-acyltransferase (decarboxylating), EC 2.3.1.41
   13-methyl-tetra-decanoyl-ACP + H+ + Malonyl-[acyl-carrier protein] => 15-methyl-3-oxo-hexa-decanoyl-ACP + acyl carrier protein + CO2  (cytosol)
   Genes: unknown gene and AB3990_RS0118565

32. 15-methyl-3-oxo-hexa-decanoyl-ACPNADP+ oxidoreductase, EC 1.1.1.100
   15-methyl-3-oxo-hexa-decanoyl-ACP + H+ + NADPH <=> 15-methyl-3-hydroxy-hexa-decanoyl-ACP + NADP+  (cytosol)
   Genes: AB3990_RS0114890 or AB3990_RS0101400 or AB3990_RS0112275 or AB3990_RS0115860 or AB3990_RS0112205

33. 15-methyl-3-hydroxy-hexa-decanoyl-ACP hydro-lyase, EC 4.2.1.59
   15-methyl-3-hydroxy-hexa-decanoyl-ACP => 15-methyl-trans-hexa-dec-2-enoyl-ACP + H2O  (cytosol)

34. 15-methyl-trans-hexa-dec-2-enoyl-ACPNAD+ oxidoreductase (A-specific), EC 1.3.1.9
   15-methyl-trans-hexa-dec-2-enoyl-ACP + H+ + NADH => 15-methyl-hexa-decanoyl-ACP + NAD+  (cytosol)
   Genes: AB3990_RS0100390

35. 12-methyl-tridecanoyl-ACPmalonyl-[acyl-carrier-protein] C-acyltransferase (decarboxylating), EC 2.3.1.41
   12-methyl-tridecanoyl-ACP + H+ + Malonyl-[acyl-carrier protein] => 14-methyl-3-oxo-pentadecanoyl-ACP + acyl carrier protein + CO2  (cytosol)
   Genes: AB3990_RS0118565 and unknown gene

36. 14-methyl-3-oxo-pentadecanoyl-ACPNADP+ oxidoreductase, EC 1.1.1.100
   14-methyl-3-oxo-pentadecanoyl-ACP + H+ + NADPH <=> 14-methyl-3-hydroxy-pentadecanoyl-ACP + NADP+  (cytosol)
   Genes: AB3990_RS0115860 or AB3990_RS0112275 or AB3990_RS0112205 or AB3990_RS0101400 or AB3990_RS0114890

37. 3-oxoacyl-[acyl-carrier-protein] synthase (n-C18:0), EC 2.3.1.41
   H+ + Malonyl-[acyl-carrier protein] + Palmitoyl-ACP (n-C16:0ACP) => 3-Oxooctadecanoyl-[acyl-carrier protein] + acyl carrier protein + CO2  (cytosol)
   Genes: AB3990_RS0118565 and unknown gene

38. 3-oxoacyl-[acyl-carrier-protein] reductase (n-C18:0), EC 1.1.1.100
   3-Oxooctadecanoyl-[acyl-carrier protein] + H+ + NADPH <=> (R)-3-Hydroxyoctadecanoyl-[acyl-carrier protein] + NADP+  (cytosol)
   Genes: AB3990_RS0114890 or AB3990_RS0101400 or AB3990_RS0112205 or AB3990_RS0115860 or AB3990_RS0112275

39. 3-hydroxyacyl-[acyl-carrier-protein] dehydratase (n-C18:0), EC 4.2.1.59
   (R)-3-Hydroxyoctadecanoyl-[acyl-carrier protein] => H2O + trans-octadec-2-enoyl-[acyl-carrier protein]  (cytosol)

40. enoyl-[acyl-carrier-protein] reductase (NADH) (n-C18:0), EC 1.3.1.9
   H+ + NADH + trans-octadec-2-enoyl-[acyl-carrier protein] => NAD+ + Octadecanoyl-ACP (n-C18:0ACP)  (cytosol)
   Genes: AB3990_RS0100390

41. 2-methylpropionyl-ACPmalonyl-[acyl-carrier-protein] C-acyltransferase (decarboxylating), EC 2.3.1.41
   2-methylpropionyl-ACP,isobutyryl-ACP + H+ + Malonyl-[acyl-carrier protein] => 4-methyl-3-oxo-pentanoyl-ACP + acyl carrier protein + CO2  (cytosol)
   Genes: AB3990_RS0118565 and unknown gene

42. 4-methyl-3-oxo-pentanoyl-ACPNADP+ oxidoreductase, EC 1.1.1.100
   4-methyl-3-oxo-pentanoyl-ACP + H+ + NADPH <=> 4-methyl-3-hydroxy-pentanoyl-ACP + NADP+  (cytosol)
   Genes: AB3990_RS0115860 or AB3990_RS0112275 or AB3990_RS0112205 or AB3990_RS0114890 or AB3990_RS0101400

43. 3-methylbutanoyl-ACPmalonyl-[acyl-carrier-protein] C-acyltransferase (decarboxylating), EC 2.3.1.41
   3-methylbutanoyl-ACP,isovaleryl-ACP + H+ + Malonyl-[acyl-carrier protein] => 5-methyl-3-oxo-hexanoyl-ACP + acyl carrier protein + CO2  (cytosol)
   Genes: unknown gene and AB3990_RS0118565

44. 5-methyl-3-oxo-hexanoyl-ACPNADP+ oxidoreductase, EC 1.1.1.100
   5-methyl-3-oxo-hexanoyl-ACP + H+ + NADPH <=> 5-methyl-3-hydroxy-hexanoyl-ACP + NADP+  (cytosol)
   Genes: AB3990_RS0112275 or AB3990_RS0115860 or AB3990_RS0112205 or AB3990_RS0101400 or AB3990_RS0114890

45. 5-methyl-3-hydroxy-hexanoyl-ACP hydro-lyase, EC 4.2.1.59
   5-methyl-3-hydroxy-hexanoyl-ACP => 5-methyl-trans-hex-2-enoyl-ACP + H2O  (cytosol)

46. 5-methyl-trans-hex-2-enoyl-ACPNAD+ oxidoreductase (A-specific), EC 1.3.1.9
   5-methyl-trans-hex-2-enoyl-ACP + H+ + NADH => 5-methyl-hexanoyl-ACP + NAD+  (cytosol)
   Genes: AB3990_RS0100390

47. 5-methyl-hexanoyl-ACPmalonyl-[acyl-carrier-protein] C-acyltransferase (decarboxylating), EC 2.3.1.41
   5-methyl-hexanoyl-ACP + H+ + Malonyl-[acyl-carrier protein] => 7-methyl-3-oxo-octanoyl-ACP + acyl carrier protein + CO2  (cytosol)
   Genes: unknown gene and AB3990_RS0118565

48. 7-methyl-3-oxo-octanoyl-ACPNADP+ oxidoreductase, EC 1.1.1.100
   7-methyl-3-oxo-octanoyl-ACP + H+ + NADPH <=> 7-methyl-3-hydroxy-octanoyl-ACP + NADP+  (cytosol)
   Genes: AB3990_RS0101400 or AB3990_RS0114890 or AB3990_RS0112205 or AB3990_RS0112275 or AB3990_RS0115860

49. 7-methyl-3-hydroxy-octanoyl-ACP hydro-lyase, EC 4.2.1.59
   7-methyl-3-hydroxy-octanoyl-ACP => 7-methyl-trans-oct-2-enoyl-ACP + H2O  (cytosol)

50. 7-methyl-trans-oct-2-enoyl-ACPNAD+ oxidoreductase (A-specific), EC 1.3.1.9
   7-methyl-trans-oct-2-enoyl-ACP + H+ + NADH => 7-methyl-octanoyl-ACP + NAD+  (cytosol)
   Genes: AB3990_RS0100390

51. 7-methyl-octanoyl-ACPmalonyl-[acyl-carrier-protein] C-acyltransferase (decarboxylating), EC 2.3.1.41
   7-methyl-octanoyl-ACP + H+ + Malonyl-[acyl-carrier protein] => 9-methyl-3-oxo-decanoyl-ACP + acyl carrier protein + CO2  (cytosol)
   Genes: unknown gene and AB3990_RS0118565

52. 9-methyl-3-oxo-decanoyl-ACPNADP+ oxidoreductase, EC 1.1.1.100
   9-methyl-3-oxo-decanoyl-ACP + H+ + NADPH <=> 9-methyl-3-hydroxy-decanoyl-ACP + NADP+  (cytosol)
   Genes: AB3990_RS0101400 or AB3990_RS0114890 or AB3990_RS0112205 or AB3990_RS0115860 or AB3990_RS0112275

53. 9-methyl-3-hydroxy-decanoyl-ACP hydro-lyase, EC 4.2.1.59
   9-methyl-3-hydroxy-decanoyl-ACP => 9-methyl-trans-dec-2-enoyl-ACP + H2O  (cytosol)

54. 9-methyl-trans-dec-2-enoyl-ACPNAD+ oxidoreductase (A-specific), EC 1.3.1.9
   9-methyl-trans-dec-2-enoyl-ACP + H+ + NADH => 9-methyl-decanoyl-ACP + NAD+  (cytosol)
   Genes: AB3990_RS0100390

55. 9-methyl-decanoyl-ACPmalonyl-[acyl-carrier-protein] C-acyltransferase (decarboxylating), EC 2.3.1.41
   9-methyl-decanoyl-ACP + H+ + Malonyl-[acyl-carrier protein] => 11-methyl-3-oxo-dodecanoyl-ACP + acyl carrier protein + CO2  (cytosol)
   Genes: unknown gene and AB3990_RS0118565

56. 11-methyl-3-oxo-dodecanoyl-ACPNADP+ oxidoreductase, EC 1.1.1.100
   11-methyl-3-oxo-dodecanoyl-ACP + H+ + NADPH <=> 11-methyl-3-hydroxy-dodecanoyl-ACP + NADP+  (cytosol)
   Genes: AB3990_RS0115860 or AB3990_RS0112275 or AB3990_RS0112205 or AB3990_RS0101400 or AB3990_RS0114890

57. 11-methyl-3-hydroxy-dodecanoyl-ACP hydro-lyase, EC 4.2.1.59
   11-methyl-3-hydroxy-dodecanoyl-ACP => 11-methyl-trans-dodec-2-enoyl-ACP + H2O  (cytosol)

58. 11-methyl-trans-dodec-2-enoyl-ACPNAD+ oxidoreductase (A-specific), EC 1.3.1.9
   11-methyl-trans-dodec-2-enoyl-ACP + H+ + NADH => 11-methyl-dodecanoyl-ACP + NAD+  (cytosol)
   Genes: AB3990_RS0100390

59. 4-methyl-3-oxo-hexanoyl-ACPmalonyl-[acyl-carrier-protein] C-acyltransferase (decarboxylating), EC 2.3.1.41
   2-methylbutanoyl-ACP,2-methylbutyryl-ACP + H+ + Malonyl-[acyl-carrier protein] => 4-methyl-3-oxo-hexanoyl-ACP + acyl carrier protein + CO2  (cytosol)
   Genes: AB3990_RS0118565 and unknown gene

60. 4-methyl-3-oxo-hexanoyl-ACPNADP+ oxidoreductase, EC 1.1.1.100
   4-methyl-3-oxo-hexanoyl-ACP + H+ + NADPH <=> 4-methyl-3-hydroxy-hexanoyl-ACP + NADP+  (cytosol)
   Genes: AB3990_RS0115860 or AB3990_RS0112275 or AB3990_RS0112205 or AB3990_RS0114890 or AB3990_RS0101400

61. 4-methyl-3-hydroxy-hexanoyl-ACP hydro-lyase, EC 4.2.1.59
   4-methyl-3-hydroxy-hexanoyl-ACP => 4-methyl-trans-hex-2-enoyl-ACP + H2O  (cytosol)

62. 4-methyl-trans-hex-2-enoyl-ACPNAD+ oxidoreductase (A-specific), EC 1.3.1.9
   4-methyl-trans-hex-2-enoyl-ACP + H+ + NADH => 4-methyl-hexanoyl-ACP + NAD+  (cytosol)
   Genes: AB3990_RS0100390

63. 4-methyl-hexanoyl-ACPmalonyl-[acyl-carrier-protein] C-acyltransferase (decarboxylating), EC 2.3.1.41
   4-methyl-hexanoyl-ACP + H+ + Malonyl-[acyl-carrier protein] => 6-methyl-3-oxo-octanoyl-ACP + acyl carrier protein + CO2  (cytosol)
   Genes: unknown gene and AB3990_RS0118565

64. 6-methyl-3-oxo-octanoyl-ACPNADP+ oxidoreductase, EC 1.1.1.100
   6-methyl-3-oxo-octanoyl-ACP + H+ + NADPH <=> 6-methyl-3-hydroxy-octanoyl-ACP + NADP+  (cytosol)
   Genes: AB3990_RS0112205 or AB3990_RS0112275 or AB3990_RS0115860 or AB3990_RS0101400 or AB3990_RS0114890

65. 6-methyl-3-hydroxy-octanoyl-ACP hydro-lyase, EC 4.2.1.59
   6-methyl-3-hydroxy-octanoyl-ACP => 6-methyl-trans-oct-2-enoyl-ACP + H2O  (cytosol)

66. 6-methyl-trans-oct-2-enoyl-ACPNAD+ oxidoreductase (A-specific), EC 1.3.1.9
   6-methyl-trans-oct-2-enoyl-ACP + H+ + NADH => 6-methyl-octanoyl-ACP + NAD+  (cytosol)
   Genes: AB3990_RS0100390

67. 6-methyl-octanoyl-ACPmalonyl-[acyl-carrier-protein] C-acyltransferase (decarboxylating), EC 2.3.1.41
   6-methyl-octanoyl-ACP + H+ + Malonyl-[acyl-carrier protein] => 8-methyl-3-oxo-decanoyl-ACP + acyl carrier protein + CO2  (cytosol)
   Genes: unknown gene and AB3990_RS0118565

68. 8-methyl-3-oxo-decanoyl-ACPNADP+ oxidoreductase, EC 1.1.1.100
   8-methyl-3-oxo-decanoyl-ACP + H+ + NADPH <=> 8-methyl-3-hydroxy-decanoyl-ACP + NADP+  (cytosol)
   Genes: AB3990_RS0112275 or AB3990_RS0115860 or AB3990_RS0112205 or AB3990_RS0114890 or AB3990_RS0101400

69. 8-methyl-3-hydroxy-decanoyl-ACP hydro-lyase, EC 4.2.1.59
   8-methyl-3-hydroxy-decanoyl-ACP => 8-methyl-trans-dec-2-enoyl-ACP + H2O  (cytosol)

70. 8-methyl-trans-dec-2-enoyl-ACPNAD+ oxidoreductase (A-specific), EC 1.3.1.9
   8-methyl-trans-dec-2-enoyl-ACP + H+ + NADH => 8-methyl-decanoyl-ACP + NAD+  (cytosol)
   Genes: AB3990_RS0100390

71. 8-methyl-decanoyl-ACPmalonyl-[acyl-carrier-protein] C-acyltransferase (decarboxylating), EC 2.3.1.41
   8-methyl-decanoyl-ACP + H+ + Malonyl-[acyl-carrier protein] => 10-methyl-3-oxo-dodecanoyl-ACP + acyl carrier protein + CO2  (cytosol)
   Genes: unknown gene and AB3990_RS0118565

72. 10-methyl-3-oxo-dodecanoyl-ACPNADP+ oxidoreductase, EC 1.1.1.100
   10-methyl-3-oxo-dodecanoyl-ACP + H+ + NADPH <=> 10-methyl-3-hydroxy-dodecanoyl-ACP + NADP+  (cytosol)
   Genes: AB3990_RS0112205 or AB3990_RS0115860 or AB3990_RS0112275 or AB3990_RS0101400 or AB3990_RS0114890

73. 10-methyl-3-hydroxy-dodecanoyl-ACP hydro-lyase, EC 4.2.1.59
   10-methyl-3-hydroxy-dodecanoyl-ACP => 10-methyl-trans-dodec-2-enoyl-ACP + H2O  (cytosol)

74. 10-methyl-trans-dodec-2-enoyl-ACPNAD+ oxidoreductase (A-specific), EC 1.3.1.9
   10-methyl-trans-dodec-2-enoyl-ACP + H+ + NADH => 10-methyl-dodecanoyl-ACP + NAD+  (cytosol)
   Genes: AB3990_RS0100390

75. 4-methyl-pentanoyl-ACPmalonyl-[acyl-carrier-protein] C-acyltransferase (decarboxylating), EC 2.3.1.41
   4-methyl-pentanoyl-ACP + H+ + Malonyl-[acyl-carrier protein] => 6-methyl-3-oxo-heptanoyl-ACP + acyl carrier protein + CO2  (cytosol)
   Genes: unknown gene and AB3990_RS0118565

76. 6-methyl-3-oxo-heptanoyl-ACPNADP+ oxidoreductase, EC 1.1.1.100
   6-methyl-3-oxo-heptanoyl-ACP + H+ + NADPH <=> 6-methyl-3-hydroxy-heptanoyl-ACP + NADP+  (cytosol)
   Genes: AB3990_RS0101400 or AB3990_RS0114890 or AB3990_RS0112205 or AB3990_RS0112275 or AB3990_RS0115860

77. 3-oxoacyl-[acyl-carrier-protein] synthase (n-C6:0), EC 2.3.1.41
   Butyryl-ACP (n-C4:0ACP) + H+ + Malonyl-[acyl-carrier protein] => 3-Oxohexanoyl-[acyl-carrier protein] + acyl carrier protein + CO2  (cytosol)
   Genes: (unknown gene and AB3990_RS0118565) or (AB3990_RS0115090 or AB3990_RS0108160)

78. 3-oxoacyl-[acyl-carrier-protein] reductase (n-C6:0), EC 1.1.1.100
   3-Oxohexanoyl-[acyl-carrier protein] + H+ + NADPH <=> (R)-3-Hydroxyhexanoyl-[acyl-carrier protein] + NADP+  (cytosol)
   Genes: AB3990_RS0112205 or AB3990_RS0112275 or AB3990_RS0115860 or AB3990_RS0114890 or AB3990_RS0101400

79. 3-hydroxyacyl-[acyl-carrier-protein] dehydratase (n-C6:0), EC 4.2.1.59
   (R)-3-Hydroxyhexanoyl-[acyl-carrier protein] => H2O + trans-Hex-2-enoyl-[acyl-carrier protein]  (cytosol)

80. enoyl-[acyl-carrier-protein] reductase (NADH) (n-C6:0), EC 1.3.1.9
   H+ + NADH + trans-Hex-2-enoyl-[acyl-carrier protein] => Hexanoyl-ACP (n-C6:0ACP) + NAD+  (cytosol)
   Genes: AB3990_RS0100390

81. 3-oxoacyl-[acyl-carrier-protein] synthase (n-C8:0), EC 2.3.1.41
   H+ + Hexanoyl-ACP (n-C6:0ACP) + Malonyl-[acyl-carrier protein] => 3-Oxooctanoyl-[acyl-carrier protein] + acyl carrier protein + CO2  (cytosol)
   Genes: (AB3990_RS0118565 and unknown gene) or (AB3990_RS0115090 or AB3990_RS0108160)

82. 3-oxoacyl-[acyl-carrier-protein] reductase (n-C8:0), EC 1.1.1.100
   3-Oxooctanoyl-[acyl-carrier protein] + H+ + NADPH <=> (R)-3-Hydroxyoctanoyl-[acyl-carrier protein] + NADP+  (cytosol)
   Genes: AB3990_RS0101400 or AB3990_RS0114890 or AB3990_RS0112205 or AB3990_RS0115860 or AB3990_RS0112275

83. 3-hydroxyacyl-[acyl-carrier-protein] dehydratase (n-C8:0), EC 4.2.1.59
   (R)-3-Hydroxyoctanoyl-[acyl-carrier protein] => H2O + trans-Oct-2-enoyl-[acyl-carrier protein]  (cytosol)

84. enoyl-[acyl-carrier-protein] reductase (NADH) (n-C8:0), EC 1.3.1.9
   H+ + NADH + trans-Oct-2-enoyl-[acyl-carrier protein] => NAD+ + Octanoyl-ACP (n-C8:0ACP)  (cytosol)
   Genes: AB3990_RS0100390

85. 6-methyl-heptanoyl-ACPmalonyl-[acyl-carrier-protein] C-acyltransferase (decarboxylating), EC 2.3.1.41
   6-methyl-heptanoyl-ACP + H+ + Malonyl-[acyl-carrier protein] => 8-methyl-3-oxo-nonanoyl-ACP + acyl carrier protein + CO2  (cytosol)
   Genes: unknown gene and AB3990_RS0118565

86. 8-methyl-3-oxo-nonanoyl-ACPNADP+ oxidoreductase, EC 1.1.1.100
   8-methyl-3-oxo-nonanoyl-ACP + H+ + NADPH <=> 8-methyl-3-hydroxy-nonanoyl-ACP + NADP+  (cytosol)
   Genes: AB3990_RS0112205 or AB3990_RS0112275 or AB3990_RS0115860 or AB3990_RS0101400 or AB3990_RS0114890

87. 8-methyl-nonanoyl-ACPmalonyl-[acyl-carrier-protein] C-acyltransferase (decarboxylating), EC 2.3.1.41
   8-methyl-nonanoyl-ACP + H+ + Malonyl-[acyl-carrier protein] => 10-methyl-3-oxo-undecanoyl-ACP + acyl carrier protein + CO2  (cytosol)
   Genes: unknown gene and AB3990_RS0118565

88. 10-methyl-3-oxo-undecanoyl-ACPNADP+ oxidoreductase, EC 1.1.1.100
   10-methyl-3-oxo-undecanoyl-ACP + H+ + NADPH <=> 10-methyl-3-hydroxy-undecanoyl-ACP + NADP+  (cytosol)
   Genes: AB3990_RS0115860 or AB3990_RS0112275 or AB3990_RS0112205 or AB3990_RS0101400 or AB3990_RS0114890

89. beta-ketoacyl-ACP synthase, EC 2.3.1.41
   Acetyl-ACP + H+ + Malonyl-[acyl-carrier protein] => acyl carrier protein + Acetoacetyl-ACP + CO2  (cytosol)
   Genes: (unknown gene and AB3990_RS0118565) or (AB3990_RS0115090 or AB3990_RS0108160)

90. 3-oxoacyl-[acyl-carrier-protein] reductase (n-C4:0), EC 1.1.1.100
   Acetoacetyl-ACP + H+ + NADPH <=> (3R)-3-Hydroxyacyl-[acyl-carrier protein] + NADP+  (cytosol)
   Genes: AB3990_RS0112205 or AB3990_RS0112275 or AB3990_RS0115860 or AB3990_RS0101400 or AB3990_RS0114890

91. 3-hydroxyacyl-[acyl-carrier-protein] dehydratase (n-C4:0), EC 4.2.1.59
   (3R)-3-Hydroxyacyl-[acyl-carrier protein] => But-2-enoyl-[acyl-carrier protein] + H2O  (cytosol)

92. enoyl-[acyl-carrier-protein] reductase (NADH) (n-C4:0), EC 1.3.1.9
   But-2-enoyl-[acyl-carrier protein] + H+ + NADH => Butyryl-ACP (n-C4:0ACP) + NAD+  (cytosol)
   Genes: AB3990_RS0100390

93. 12-methyl-trans-tridec-2-enoyl-ACPNAD+ oxidoreductase (A-specific), EC 1.3.1.9
   12-methyl-trans-tridec-2-enoyl-ACP + H+ + NADH => 12-methyl-tridecanoyl-ACP + NAD+  (cytosol)
   Genes: AB3990_RS0100390

94. 14-methyl-trans-pentadec-2-enoyl-ACPNAD+ oxidoreductase (A-specific), EC 1.3.1.9
   14-methyl-trans-pentadec-2-enoyl-ACP + H+ + NADH => 14-methyl-pentadecanoyl-ACP + NAD+  (cytosol)
   Genes: AB3990_RS0100390

95. enoyl-[acyl-carrier-protein] reductase (NADH) (n-C16:0), EC 1.3.1.9
   H+ + NADH + trans-Hexadec-2-enoyl-[acyl-carrier protein] => NAD+ + Palmitoyl-ACP (n-C16:0ACP)  (cytosol)
   Genes: AB3990_RS0100390

96. 4-methyl-trans-pent-2-enoyl-ACPNAD+ oxidoreductase (A-specific), EC 1.3.1.9
   4-methyl-trans-pent-2-enoyl-ACP + H+ + NADH => 4-methyl-pentanoyl-ACP + NAD+  (cytosol)
   Genes: AB3990_RS0100390

97. 6-methyl-trans-hept-2-enoyl-ACPNAD+ oxidoreductase (A-specific), EC 1.3.1.9
   6-methyl-trans-hept-2-enoyl-ACP + H+ + NADH => 6-methyl-heptanoyl-ACP + NAD+  (cytosol)
   Genes: AB3990_RS0100390

98. 8-methyl-trans-non-2-enoyl-ACPNAD+ oxidoreductase (A-specific), EC 1.3.1.9
   8-methyl-trans-non-2-enoyl-ACP + H+ + NADH => 8-methyl-nonanoyl-ACP + NAD+  (cytosol)
   Genes: AB3990_RS0100390

99. 3-hydroxyacyl-CoA dehydratase (3-hydroxyisobutyryl-CoA), EC 4.2.1.17
   2-Methylprop-2-enoyl-CoA + H2O => (S)-3-Hydroxyisobutyryl-CoA  (cytosol)
   Genes: AB3990_RS0108040 or AB3990_RS0100215 or AB3990_RS0103490 or AB3990_RS0106090 or AB3990_RS0112140 or AB3990_RS0117355

100. 2-Methylprop-2-enoyl-CoA (2-Methylbut-2-enoyl-CoA), EC 4.2.1.17
   2-methylcrotonoyl-CoA(4-) + H2O <=> (2S,3S)-3-hydroxy-2-methylbutanoyl-CoA(4-)  (cytosol)
   Genes: (AB3990_RS0117355 or AB3990_RS0112140 or AB3990_RS0106090 or AB3990_RS0103490 or AB3990_RS0100215 or AB3990_RS0108040) or AB3990_RS0113070

101. 3-hydroxyacyl-CoA dehydrogenase (2-Methylacetoacetyl-CoA), EC 1.1.1.35
   (2S,3S)-3-hydroxy-2-methylbutanoyl-CoA(4-) + NAD+ <=> 2-methylacetoacetyl-CoA(4-) + H+ + NADH  (cytosol)
   Genes: AB3990_RS0113070 and (AB3990_RS0118900 or AB3990_RS0117355 or AB3990_RS0113070 or AB3990_RS0104230 or AB3990_RS0106065)

102. Fatty-Acid- Coenzyme A Ligase (Tetradecanoate), EC 6.2.1.3
   ATP + CoA + tetradecanoate (n-C14:0) => AMP + Diphosphate + Tetradecanoyl-CoA (n-C14:0CoA)  (cytosol)
   Genes: AB3990_RS0105965 or AB3990_RS0116885

103. C160 Fatty Acid Activation, EC 6.2.1.3
   ATP + CoA + Hexadecanoate (n-C16:0) => AMP + Palmitoyl-CoA (n-C16:0CoA) + Diphosphate  (cytosol)
   Genes: AB3990_RS0105965 or AB3990_RS0116885

104. Fatty-Acid- Coenzyme A Ligase (Hexadecenoate)
   ATP + CoA + Hexadecenoate (n-C16:1) <=> AMP + Hexadecenoyl-CoA (n-C16:1CoA) + Diphosphate  (cytosol)
   Genes: AB3990_RS0105965 or AB3990_RS0116885

105. C180 Fatty Acid Activation, EC 6.2.1.3
   ATP + CoA + octadecanoate (n-C18:0) => AMP + Diphosphate + Stearoyl-CoA (n-C18:0CoA)  (cytosol)
   Genes: AB3990_RS0105965 or AB3990_RS0116885

106. C181 Fatty Acid Activation, EC 6.2.1.3
   ATP + CoA + octadecenoate (n-C18:1) => AMP + Octadecenoyl-CoA (n-C18:1CoA) + Diphosphate  (cytosol)
   Genes: AB3990_RS0116885 or AB3990_RS0105965

107. fatty-acid--CoA ligase (ANTEISO15), EC 6.2.1.3
   ATP + CoA + Fatty acid (Anteiso-C15:0) <=> fa4coa,Anteiso-C15:0 CoA Anteisopentadecanoyl-CoA + AMP + Diphosphate  (cytosol)
   Genes: AB3990_RS0105965 or AB3990_RS0116885

108. fatty-acid--CoA ligase (ANTEISO17), EC 6.2.1.3
   ATP + CoA + Fatty acid (Anteiso-C17:0) <=> fa12coa,Anteiso-C17:0 CoA Anteisoheptadecanoyl-CoA + AMP + Diphosphate  (cytosol)
   Genes: AB3990_RS0105965 or AB3990_RS0116885

109. fatty-acid--CoA ligase (ISO14), EC 6.2.1.3
   ATP + CoA + Fatty acid (Iso-C14:0) <=> AMP + fa1coa,Iso-C14:0 CoA Isotetradecanoyl-CoA + Diphosphate  (cytosol)
   Genes: AB3990_RS0116885 or AB3990_RS0105965

110. fatty-acid--CoA ligase (ISO15), EC 6.2.1.3
   ATP + CoA + Fatty acid (Iso-C15:0) <=> AMP + fa3coa,Iso-C15:0 CoA Isopentadecanoyl-CoA + Diphosphate  (cytosol)
   Genes: AB3990_RS0116885 or AB3990_RS0105965

111. fatty-acid--CoA ligase (ISO16), EC 6.2.1.3
   ATP + CoA + Fatty acid (iso-C16:0) <=> AMP + fa6coa,Iso-C16:0 CoA Isohexadecanoyl-CoA + Diphosphate  (cytosol)
   Genes: AB3990_RS0116885 or AB3990_RS0105965

112. fatty-acid--CoA ligase (ISO17), EC 6.2.1.3
   ATP + CoA + Fatty acid (Iso-C17:0) <=> AMP + fa11coa, Iso-C17:0 CoA Isoheptadecanoyl-CoA + Diphosphate  (cytosol)
   Genes: AB3990_RS0105965 or AB3990_RS0116885

113. 3-hydroxyacyl-CoA dehydrogenase (acetoacetyl-CoA), EC 1.1.1.35
   Acetoacetyl-CoA + H+ + NADH <=> (S)-3-hydroxybutanoyl-CoA(4-) + NAD+  (cytosol)
   Genes: AB3990_RS0113070 and (AB3990_RS0104230 or AB3990_RS0106065 or AB3990_RS0118900 or AB3990_RS0113070 or AB3990_RS0117355)

114. 3-hydroxyacyl-CoA dehydratase (3-hydroxybutanoyl-CoA), EC 4.2.1.17
   (S)-3-hydroxybutanoyl-CoA(4-) <=> crotonoyl-CoA(4-) + H2O  (cytosol)
   Genes: AB3990_RS0100215 or AB3990_RS0103490 or AB3990_RS0108040 or AB3990_RS0117355 or AB3990_RS0106090 or AB3990_RS0112140

115. 3-hydroxyacyl-CoA dehydrogenase (3-oxohexanoyl-CoA), EC 1.1.1.35
   3-Oxohexanoyl-CoA + H+ + NADH <=> (S)-3-Hydroxyhexanoyl-CoA + NAD+  (cytosol)
   Genes: AB3990_RS0113070 and (AB3990_RS0106065 or AB3990_RS0104230 or AB3990_RS0113070 or AB3990_RS0117355 or AB3990_RS0118900)

116. 3-hydroxyacyl-CoA dehydrogenase (3-oxooctanoyl-CoA), EC 1.1.1.35
   3-Oxooctanoyl-CoA + H+ + NADH <=> (S)-3-Hydroxyoctanoyl-CoA + NAD+  (cytosol)
   Genes: AB3990_RS0113070 and (AB3990_RS0104230 or AB3990_RS0106065 or AB3990_RS0118900 or AB3990_RS0113070 or AB3990_RS0117355)

117. 3-hydroxyacyl-CoA dehydratase (3-hydroxyoctanoyl-CoA), EC 4.2.1.17
   (S)-3-Hydroxyoctanoyl-CoA <=> H2O + trans-Oct-2-enoyl-CoA  (cytosol)
   Genes: AB3990_RS0108040 or AB3990_RS0103490 or AB3990_RS0100215 or AB3990_RS0112140 or AB3990_RS0106090 or AB3990_RS0117355

118. acyl-CoA dehydrogenase (octanoyl-CoA), reversed, EC 1.3.8.7, 1.3.8.8
   H+ + NADH + trans-Oct-2-enoyl-CoA => NAD+ + Octanoyl-CoA (n-C8:0CoA)  (cytosol)
   Genes: AB3990_RS0105240 or AB3990_RS0107320 or AB3990_RS0106825 or AB3990_RS0108005 or AB3990_RS0101330 or AB3990_RS0107605

119. 3-hydroxyacyl-CoA dehydrogenase (3-oxodecanoyl-CoA), EC 1.1.1.35
   3-Oxodecanoyl-CoA + H+ + NADH <=> (S)-3-Hydroxydecanoyl-CoA + NAD+  (cytosol)
   Genes: AB3990_RS0113070 and (AB3990_RS0113070 or AB3990_RS0117355 or AB3990_RS0118900 or AB3990_RS0106065 or AB3990_RS0104230)

120. 3-hydroxyacyl-CoA dehydratase (3-hydroxydecanoyl-CoA), EC 4.2.1.17
   (S)-3-Hydroxydecanoyl-CoA <=> trans-Dec-2-enoyl-CoA + H2O  (cytosol)
   Genes: AB3990_RS0112140 or AB3990_RS0106090 or AB3990_RS0117355 or AB3990_RS0108040 or AB3990_RS0103490 or AB3990_RS0100215

121. acyl-CoA dehydrogenase (decanoyl-CoA), reversed, EC 1.3.8.7, 1.3.8.8
   trans-Dec-2-enoyl-CoA + H+ + NADH => Decanoyl-CoA (n-C10:0CoA) + NAD+  (cytosol)
   Genes: AB3990_RS0108005 or AB3990_RS0105240 or AB3990_RS0106825 or AB3990_RS0107320 or AB3990_RS0101330 or AB3990_RS0107605

122. 3-hydroxyacyl-CoA dehydrogenase (3-oxododecanoyl-CoA), EC 1.1.1.35
   3-Oxododecanoyl-CoA + H+ + NADH <=> (S)-3-Hydroxydodecanoyl-CoA + NAD+  (cytosol)
   Genes: AB3990_RS0113070 and (AB3990_RS0106065 or AB3990_RS0104230 or AB3990_RS0113070 or AB3990_RS0117355 or AB3990_RS0118900)

123. 3-hydroxyacyl-CoA dehydratase (3-hydroxydodecanoyl-CoA), EC 4.2.1.17
   (S)-3-Hydroxydodecanoyl-CoA <=> trans-Dodec-2-enoyl-CoA + H2O  (cytosol)
   Genes: AB3990_RS0100215 or AB3990_RS0103490 or AB3990_RS0108040 or AB3990_RS0117355 or AB3990_RS0112140 or AB3990_RS0106090

124. acyl-CoA dehydrogenase (dodecanoyl-CoA), reversed, EC 1.3.8.7, 1.3.8.8
   trans-Dodec-2-enoyl-CoA + H+ + NADH => Dodecanoyl-CoA (n-C12:0CoA) + NAD+  (cytosol)
   Genes: AB3990_RS0101330 or AB3990_RS0107605 or AB3990_RS0106825 or AB3990_RS0105240 or AB3990_RS0107320 or AB3990_RS0108005

125. 3-hydroxyacyl-CoA dehydrogenase (3-oxotetradecanoyl-CoA), EC 1.1.1.35
   3-Oxotetradecanoyl-CoA + H+ + NADH <=> (S)-3-Hydroxytetradecanoyl-CoA + NAD+  (cytosol)
   Genes: (AB3990_RS0106065 or AB3990_RS0104230 or AB3990_RS0117355 or AB3990_RS0113070 or AB3990_RS0118900) and AB3990_RS0113070

126. 3-hydroxyacyl-CoA dehydratase (3-hydroxytetradecanoyl-CoA), EC 4.2.1.17
   (S)-3-Hydroxytetradecanoyl-CoA <=> H2O + trans-Tetradec-2-enoyl-CoA  (cytosol)
   Genes: AB3990_RS0103490 or AB3990_RS0100215 or AB3990_RS0108040 or AB3990_RS0117355 or AB3990_RS0106090 or AB3990_RS0112140

127. acyl-CoA dehydrogenase (tetradecanoyl-CoA), reversed, EC 1.3.8.7, 1.3.8.8
   H+ + NADH + trans-Tetradec-2-enoyl-CoA => NAD+ + Tetradecanoyl-CoA (n-C14:0CoA)  (cytosol)
   Genes: AB3990_RS0107605 or AB3990_RS0101330 or AB3990_RS0107320 or AB3990_RS0105240 or AB3990_RS0106825 or AB3990_RS0108005

128. 3-hydroxyacyl-CoA dehydrogenase (3-oxohexadecanoyl-CoA), EC 1.1.1.35
   3-oxopalmitoyl-CoA(4-) + H+ + NADH <=> (S)-3-Hydroxyhexadecanoyl-CoA + NAD+  (cytosol)
   Genes: AB3990_RS0113070 and (AB3990_RS0106065 or AB3990_RS0104230 or AB3990_RS0113070 or AB3990_RS0117355 or AB3990_RS0118900)

129. 3-hydroxyacyl-CoA dehydratase (3-hydroxyhexadecanoyl-CoA), EC 4.2.1.17
   (S)-3-Hydroxyhexadecanoyl-CoA <=> H2O + trans-Hexadec-2-enoyl-CoA  (cytosol)
   Genes: AB3990_RS0112140 or AB3990_RS0106090 or AB3990_RS0117355 or AB3990_RS0108040 or AB3990_RS0103490 or AB3990_RS0100215

130. acyl-CoA dehydrogenase (hexadecanoyl-CoA), irreversible, EC 1.3.8.7, 1.3.8.8
   H+ + trans-Hexadec-2-enoyl-CoA + NADH => NAD+ + Palmitoyl-CoA (n-C16:0CoA)  (cytosol)
   Genes: AB3990_RS0107605 or AB3990_RS0101330 or AB3990_RS0108005 or AB3990_RS0107320 or AB3990_RS0105240 or AB3990_RS0106825

131. 3-hydroxyadipyl-CoA dehydrogenase (NADH), EC 1.1.1.35
   (3S)-3-Hydroxyadipyl-CoA + NAD+ => H+ + NADH + 3-Oxoadipyl-CoA  (cytosol)
   Genes: AB3990_RS0113070 and (AB3990_RS0118900 or AB3990_RS0113070 or AB3990_RS0117355 or AB3990_RS0104230 or AB3990_RS0106065)

Genes: AB3990_RS0112275, AB3990_RS0115860, AB3990_RS0112205, AB3990_RS0114890, AB3990_RS0101400, AB3990_RS0118565, AB3990_RS0115090, AB3990_RS0108160, AB3990_RS0105240, AB3990_RS0107320, AB3990_RS0106825, AB3990_RS0108005, AB3990_RS0101330, AB3990_RS0107605, AB3990_RS0100390, AB3990_RS0100215, AB3990_RS0103490, AB3990_RS0108040, AB3990_RS0117355, AB3990_RS0106090, AB3990_RS0112140, AB3990_RS0113070, AB3990_RS0105965, AB3990_RS0116885, AB3990_RS0104230, AB3990_RS0106065, AB3990_RS0118900